LPlantarum (Anna-cell/mimeco): purine nucleobases degradation II (anaerobic)
Organism: an organism or community that the file does not name
6 reactions and 6 genes.

1. acetyl-CoA:phosphate acetyltransferase, EC 2.3.1.8
   Phosphate + Acetyl-CoA ⇌ CoA + Acetylphosphate  (cytosol)
   Genes: WP_003641060.1

2. ATP:acetate phosphotransferase, EC 2.7.2.1
   ATP + Acetate ⇌ ADP + Acetylphosphate  (cytosol)
   Genes: WP_003645437.1 or WP_013355125.1 or WP_013355156.1

3. 5,10-methylenetetrahydrofolate:NADP+ oxidoreductase, EC 1.5.1.5
   NADP + 5-10-Methylenetetrahydrofolate ⇌ NADPH + 5-10-Methenyltetrahydrofolate  (cytosol)
   Genes: WP_003645162.1

4. 5,10-Methenyltetrahydrofolate 5-hydrolase(decyclizing), EC 3.5.4.9
   H2O + 5-10-Methenyltetrahydrofolate ⇌ H+ + 10-Formyltetrahydrofolate  (cytosol)
   Genes: WP_003645162.1

5. 5,10-Methylenetetrahydrofolate:glycine hydroxymethyltransferase, EC 2.1.2.1
   H2O + Glycine + 5-10-Methylenetetrahydrofolate ⇌ L-Serine + Tetrahydrofolate  (cytosol)
   Genes: WP_003641436.1

6. 5,10-methylenetetrahydromethanopterin:glycine hydroxymethyltransferase, EC 2.1.2.1
   L-Serine + H4MPT → H2O + Glycine + 5,10-Methylenetetrahydromethanopterin  (cytosol)
   Genes: WP_003641436.1 Closed in the default model.

Genes: WP_003641060.1, WP_003645437.1, WP_013355125.1, WP_013355156.1, WP_003641436.1, WP_003645162.1